One subsystem of 240612_draft_model (AzizBenA/iABA974_SoF1_GEM), a genome-scale metabolic model of an organism or community that the file does not name: 12 reactions and 16 genes.
The model file names no subsystems; reactions are grouped by the subsystem or pathway that their identifiers have in BiGG, VMH, KEGG or MetaCyc, so a group may be only a fragment of its pathway.

- L-Arginine [extracellular space] + ATP [cytosol] + H2O [cytosol] => ADP [cytosol] + L-Arginine [cytosol] + H+ [cytosol] + Phosphate [cytosol]. L-arginine transport via ABC system (EC 3.6.3.21), encoded by AAFOLC_05565 or AAFOLC_08160 or AAFOLC_08165 or AAFOLC_11340.
- L-Asparagine [extracellular space] + ATP [cytosol] + H2O [cytosol] => ADP [cytosol] + L-Asparagine [cytosol] + H+ [cytosol] + Phosphate [cytosol]. L-asparagine transport via ABC system, encoded by AAFOLC_05565 or AAFOLC_08165 or AAFOLC_11340.
- ATP [cytosol] + Glycine [extracellular space] + H2O [cytosol] => ADP [cytosol] + Glycine [cytosol] + H+ [cytosol] + Phosphate [cytosol]. Glycine transport via ABC system, encoded by AAFOLC_05565 or AAFOLC_08165 or AAFOLC_11340.
- ATP [cytosol] + H2O [cytosol] + L-Lysine [extracellular space] => ADP [cytosol] + H+ [cytosol] + L-Lysine [cytosol] + Phosphate [cytosol]. L-lysine transport via ABC system (EC 3.6.3.21), encoded by AAFOLC_05565 or AAFOLC_08165 or AAFOLC_11340.
- ATP [cytosol] + H2O [cytosol] + Sodium [extracellular space] => ADP [cytosol] + H+ [cytosol] + Sodium [cytosol] + Phosphate [cytosol]. NAabc, encoded by AAFOLC_16685 or AAFOLC_20755.
- ATP [cytosol] + H2O [cytosol] + Nitrate [extracellular space] => ADP [cytosol] + H+ [cytosol] + Nitrate [cytosol] + Phosphate [cytosol]. NO3abc, encoded by AAFOLC_01820 or AAFOLC_10020 or (AAFOLC_07305 and AAFOLC_10025).
- ATP [cytosol] + H2O [cytosol] + L-Phenylalanine [extracellular space] => ADP [cytosol] + H+ [cytosol] + L-Phenylalanine [cytosol] + Phosphate [cytosol]. PHEabc, encoded by AAFOLC_05565 or AAFOLC_08165 or AAFOLC_11340.
- ATP [cytosol] + H2O [cytosol] + Raffinose [extracellular space] => ADP [cytosol] + H+ [cytosol] + Phosphate [cytosol] + Raffinose [cytosol]. Raffinose transport via ABC system (import), encoded by AAFOLC_20365.
- ATP [cytosol] + H2O [cytosol] + L-Serine [extracellular space] => ADP [cytosol] + H+ [cytosol] + Phosphate [cytosol] + L-Serine [cytosol]. L-serine transport via ABC system, encoded by AAFOLC_05565 or AAFOLC_08165 or AAFOLC_11340.
- ATP [cytosol] + H2O [cytosol] + L-Threonine [extracellular space] => ADP [cytosol] + H+ [cytosol] + Phosphate [cytosol] + L-Threonine [cytosol]. L-threonine transport via ABC system, encoded by AAFOLC_05565 or AAFOLC_08165 or AAFOLC_11340 or (AAFOLC_11125 and AAFOLC_11135 and AAFOLC_11140 and AAFOLC_13235 and AAFOLC_22255).
- ATP [cytosol] + H2O [cytosol] + L-Tryptophan [extracellular space] => ADP [cytosol] + H+ [cytosol] + Phosphate [cytosol] + L-Tryptophan [cytosol]. TRPabc, encoded by AAFOLC_05565 or AAFOLC_08165 or AAFOLC_11340.
- ATP [cytosol] + H2O [cytosol] + L-Tyrosine [extracellular space] => ADP [cytosol] + H+ [cytosol] + Phosphate [cytosol] + L-Tyrosine [cytosol]. TYRabc, encoded by AAFOLC_05565 or AAFOLC_08165 or AAFOLC_11340.

Genes: AAFOLC_05565, AAFOLC_08160, AAFOLC_08165, AAFOLC_11340, AAFOLC_16685, AAFOLC_20755, AAFOLC_01820, AAFOLC_10020, AAFOLC_07305, AAFOLC_10025, AAFOLC_20365, AAFOLC_11125, AAFOLC_11135, AAFOLC_11140, AAFOLC_13235, AAFOLC_22255

Subsystem: ATP-driven transport